One subsystem of SRR9219963.asm1 (Gibbons-Lab/2021_microbiome_course_data), a genome-scale metabolic model of an organism or community that the file does not name: 4 reactions and 6 genes.
The model file names no subsystems; reactions are grouped by the subsystem or pathway that their identifiers have in BiGG, VMH, KEGG or MetaCyc, so a group may be only a fragment of its pathway.

reaction | equation | compartment | EC | gene rule | PMID
FMN reductase  NADPH dependent | FMN C17H19N4O9P + H+ + NADPH → Flavin mononucleotide reduced C17H21N4O9P + NADP+ | cytosol | - | k141_39_59 | -
Menaquinol oxidase  71 protons | 2 H+ [cytosol] + Menaquinol 7 [cytosol] + 0.5 O2 [cytosol] → H2O [cytosol] + 2 H+ [extracellular space] + Menaquinone 7 [cytosol] | several | - | k141_197_44 and k141_73_38 | -
NADH dehydrogenase  Menaquinone 7  no proton | H+ + Menaquinone 7 + NADH → Menaquinol 7 + NAD+ | cytosol | - | k141_181_20 | -
Nitrate reductase | 2 H+ [cytosol] + Menaquinol 7 [cytosol] + Nitrate [cytosol] → H2O [cytosol] + 2 H+ [extracellular space] + Menaquinone 7 [cytosol] + Nitrite [cytosol] | several | - | k141_117_22 or k141_130_39 | -

Subsystem: Membrane bioenergetics